Path2Models BMID000000141158: Alanine, aspartate and glutamate metabolism
Organism: Lactobacillus gasseri (strain ATCC 33323 / DSM 20243)
19 reactions and 34 genes.
The model assigns no subsystems; reactions are grouped by the KEGG pathway of their KEGG reaction, so a group may be only a fragment of its pathway. Arrows are two-way because the pipeline did not curate directions.

1. N6-(1,2-dicarboxyethyl)AMP AMP-lyase (fumarate-forming), EC 4.3.2.2
   AMP + fumarate(2-) ⇌ N(6)-(1,2-dicarboxylatoethyl)-AMP(4-)  (intracellular)
   Genes: purB [LGAS_0391] or MetaCyc_GHTY_391_MONOMER

2. IMP:L-aspartate ligase (GDP-forming), EC 6.3.4.4
   H(+) + IMP(2-) + L-aspartate(1-) + GTP ⇌ 2 H(+) + GDP(2-) + N(6)-(1,2-dicarboxylatoethyl)-AMP(4-) + phosphate  (intracellular)
   Genes: LGAS_RS01915 [LGAS_0390] or MetaCyc_GHTY_390_MONOMER

3. hydrogen-carbonate:L-glutamine amido-ligase (ADP-forming, carbamate-phosphorylating), EC 6.3.5.5
   H2O + 2 ATP + L-glutamine zwitterion + bicarbonate ⇌ 2 H(+) + carbamoyl phosphate(2-) + 2 ADP + L-glutamate + phosphate  (intracellular)
   Genes: LGAS_RS04980 [LGAS_1012] or LGAS_RS04985 [LGAS_1013] or carB [LGAS_1087] or LGAS_RS05350 [LGAS_1088] or MetaCyc_GHTY_1012_MONOMER or MetaCyc_GHTY_1013_MONOMER or MetaCyc_GHTY_1087_MONOMER or MetaCyc_GHTY_1088_MONOMER

4. carbamoyl-phosphate:L-aspartate carbamoyltransferase, EC 2.1.3.2
   H(+) + N-carbamoyl-L-aspartate(2-) + phosphate ⇌ carbamoyl phosphate(2-) + L-aspartate(1-)  (intracellular)
   Genes: LGAS_RS05360 [LGAS_1090] or MetaCyc_GHTY_1090_MONOMER

5. L-aspartate:ammonia ligase (AMP-forming), EC 6.3.1.1, 6.3.5.4
   H(+) + diphosphate(3-) + AMP + L-asparagine zwitterion ⇌ NH4(+) + ATP + L-aspartate(1-)  (intracellular)
   Genes: asnA [LGAS_1786] or asnB [LGAS_0135] or LGAS_RS04185 [LGAS_0851] or MetaCyc_GHTY_135_MONOMER or MetaCyc_GHTY_1786_MONOMER

6. L-aspartate:L-glutamine amido-ligase (AMP-forming), EC 6.3.5.4
   H2O + ATP + L-glutamine zwitterion + L-aspartate(1-) ⇌ H(+) + diphosphate(3-) + AMP + L-asparagine zwitterion + L-glutamate  (intracellular)
   Genes: asnB [LGAS_0135] or LGAS_RS04185 [LGAS_0851] or asnA [LGAS_1786] or MetaCyc_GHTY_135_MONOMER

7. L-Asparagine amidohydrolase, EC 3.5.1.1, 3.5.1.38, 3.5.5.4
   NH4(+) + L-aspartate(1-) ⇌ L-asparagine zwitterion + H2O  (intracellular)
   Genes: LGAS_RS04185 [LGAS_0851] or asnB [LGAS_0135] or asnA [LGAS_1786] or MetaCyc_GHTY_851_MONOMER or MetaCyc_GHTY_1433_MONOMER

8. L-Glutamate:ammonia ligase (ADP-forming), EC 6.3.1.2
   H(+) + L-glutamine zwitterion + ADP + phosphate ⇌ NH4(+) + ATP + L-glutamate  (intracellular)
   Genes: glnA [LGAS_1379] or glsA [LGAS_0507] or MetaCyc_GHTY_1379_MONOMER

9. L-Glutamine amidohydrolase, EC 1.4.1.13, 1.4.7.1, 3.5.1.2, 3.5.1.38, 4.3.3.6, 6.3.5.4, 6.3.5.5
   H2O + L-glutamine zwitterion ⇌ NH4(+) + L-glutamate  (intracellular)
   Genes: glsA [LGAS_0507] or glnA [LGAS_1379] or MetaCyc_GHTY_135_MONOMER or MetaCyc_GHTY_507_MONOMER or MetaCyc_GHTY_1012_MONOMER or MetaCyc_GHTY_1013_MONOMER or MetaCyc_GHTY_1087_MONOMER or MetaCyc_GHTY_1088_MONOMER

10. L-glutamine:D-fructose-6-phosphate isomerase (deaminating), EC 2.6.1.16
   L-glutamine zwitterion + beta-D-fructofuranose 6-phosphate(2-) ⇌ 2-ammonio-2-deoxy-D-glucopyranose 6-phosphate(1-) + L-glutamate  (intracellular)
   Genes: glmS [LGAS_0719] or LGAS_RS00440 [LGAS_0091] or nagB [LGAS_1861] or MetaCyc_GHTY_719_MONOMER

11. L-glutamate:NAD+ oxidoreductase (transaminating), EC 1.4.1.14
   H(+) + NADH(2-) + 2-oxoglutarate + L-glutamine zwitterion ⇌ NAD(+) + 2 L-glutamate  (intracellular)
   Genes: asnB [LGAS_0135]

12. L-Glutamate:NADP+ oxidoreductase (transaminating), EC 1.4.1.13
   H(+) + 2-oxoglutarate + L-glutamine zwitterion + NADPH ⇌ NADP(+) + 2 L-glutamate  (intracellular)
   Genes: asnB [LGAS_0135]

13. 5-phosphoribosylamine:diphosphate phospho-alpha-D-ribosyltransferase (glutamate-amidating), EC 2.4.2.14
   H2O + L-glutamine zwitterion + 5-phosphoribosyl diphosphate ⇌ diphosphate(3-) + 5-phosphonato-D-ribosylaminium(1-) + L-glutamate  (intracellular)
   Genes: MetaCyc_GHTY_1333_MONOMER

14. L-Aspartate:2-oxoglutarate aminotransferase, EC 2.6.1.1
   oxaloacetate + L-glutamate ⇌ 2-oxoglutarate + L-aspartate(1-)  (intracellular)
   Genes: MetaCyc_GHTY_1128_MONOMER

15. aspartate racemase, EC 5.1.1.13
   D-aspartate(1-) ⇌ L-aspartate(1-)  (intracellular)
   Genes: LGAS_RS08510 [LGAS_1732] or MetaCyc_GHTY_1732_MONOMER

16. L-Citrulline:L-aspartate ligase (AMP-forming), EC 6.3.4.5
   H(+) + diphosphate(3-) + AMP + (N(omega)-L-arginino)succinate(1-) ⇌ L-citrulline zwitterion + ATP + L-aspartate(1-)  (intracellular)

17. Succinate-semialdehyde:NADP+ oxidoreductase, EC 1.2.1.16, 1.2.1.79
   2 H(+) + succinate(2-) + NADPH ⇌ 4-oxobutanoate + H2O + NADP(+)  (intracellular)
   Genes: LGAS_RS08000 [LGAS_1626]

18. Succinate-semialdehyde:NAD+ oxidoreductase, EC 1.2.1.16, 1.2.1.24
   2 H(+) + NADH(2-) + succinate(2-) ⇌ 4-oxobutanoate + H2O + NAD(+)  (intracellular)
   Genes: LGAS_RS08000 [LGAS_1626]

19. 2-(Nomega-L-arginino)succinate arginine-lyase (fumarate-forming), EC 4.3.2.1
   L-argininium(1+) + fumarate(2-) ⇌ (N(omega)-L-arginino)succinate(1-)  (intracellular)

Genes: purB, MetaCyc_GHTY_391_MONOMER, LGAS_RS01915, MetaCyc_GHTY_390_MONOMER, LGAS_RS04980, LGAS_RS04985, carB, LGAS_RS05350, MetaCyc_GHTY_1012_MONOMER, MetaCyc_GHTY_1013_MONOMER, MetaCyc_GHTY_1087_MONOMER, MetaCyc_GHTY_1088_MONOMER, LGAS_RS05360, MetaCyc_GHTY_1090_MONOMER, asnA, asnB, LGAS_RS04185, MetaCyc_GHTY_135_MONOMER, MetaCyc_GHTY_1786_MONOMER, MetaCyc_GHTY_851_MONOMER, MetaCyc_GHTY_1433_MONOMER, LGAS_RS08510, MetaCyc_GHTY_1732_MONOMER, LGAS_RS08000, glnA, glsA, MetaCyc_GHTY_1379_MONOMER, MetaCyc_GHTY_507_MONOMER, glmS, LGAS_RS00440, nagB, MetaCyc_GHTY_719_MONOMER, MetaCyc_GHTY_1333_MONOMER, MetaCyc_GHTY_1128_MONOMER